One subsystem of AGORA2 Escherichia coli KTE184, a genome-scale metabolic model of Escherichia coli KTE184, version 2.01: 13 reactions and 22 genes.

1. S-Alkyl-L-cysteine S-oxide alkyl-sulfenate-lyase
   S-Alkyl-L-cysteine S-oxide ⇌ 2-aminoacrylic acid + Alkyl sulfenate  (cytosol)
   Genes: A13E_RS01230 or WP_001369830.1

2. Adenosine phosphosulfate reductase (Menaquinol), EC 1.8.4.8
   Menaquinol 8 + Phosphoadenosine phosphosulfate → 2 H+ + Menaquinone 8 + adenosine 3,5-bismonophosphate(4-) + Sulfite  (cytosol)
   Genes: 1181730.3.4252_12.peg

3. sulfite reductase (NADPH2), EC 1.8.1.2
   5 H+ + 3 NADPH + Sulfite → 3 H2O + Hydrogen sulfide + 3 NADP+  (cytosol)
   Genes: 1181730.3.4253_14.peg or 1181730.3.4254_15.peg

4. Thiosulfate thiol sulfurtransferase
   2 Reduced glutathione + thiosulfate(2-) ⇌ Oxidized glutathione + Hydrogen sulfide + Sulfite  (cytosol)
   Genes: WP_000144602.1

5. Thiosulfate Sulfurtransferase, EC 2.8.1.1
   hydrogen cyanide + thiosulfate(2-) ⇌ H+ + Sulfite + thiocyanate  (cytosol)
   Genes: A13E_RS21730

6. thiol-containing-reductant:hydroperoxide oxidoreductase
   2 Aryl thiol + Hydroperoxide ⇌ H2O + alcohol + Oxidized thiol-containing reductant (R-S-S-R)  (cytosol)
   Genes: WP_000152300.1 or WP_001068682.1

7. S-Methyl-3-phospho-1-thio-D-glycerate phosphohydrolase
   H2O + S-Methyl-3-phospho-1-thio-D-glycerate ⇌ H+ + S-Methyl-1-thio-D-glycerate + phosphate  (cytosol)
   Genes: WP_001031706.1 or A13E_RS21925

8. Sulfoacetaldehyde acetyltransferase, EC 2.3.3.15
   phosphate + Sulfoacetaldehyde → Acetyl phosphate + H+ + Sulfite  (cytosol)
   Genes: A13E_RS15030 or WP_001285914.1

9. Sulfate adenyltransferase, EC 2.7.7.4
   ATP + GTP + H2O + sulfate → 5-adenylyl sulfate(2-) + GDP + phosphate + Diphosphate  (cytosol)
   Genes: (A13E_RS02995 or WP_000372392.1) and A13E_RS03000

10. Taurine dioxygenase, EC 1.14.11.17
   2-Oxoglutarate + O2 + Taurine → Aminoacetaldehyde + CO2 + H+ + Sulfite + Succinate  (cytosol)
   Genes: A13E_RS14875

11. FMN-dependent monooxygenase taurine
   Reduced FMN + O2 + Taurine → Aminoacetaldehyde + FMN + H2O + H+ + Sulfite  (cytosol)
   Genes: WP_000055996.1 or A13E_RS11865

12. AMP,sulfite:thioredoxin-disulfide oxidoreductase(adenosine-5-phosphosulfate-forming), EC 1.8.4.10
   H2O + Phosphoadenosine phosphosulfate + Reduced thioredoxin → AMP + 2 H+ + phosphate + Sulfite + Oxidized thioredoxin  (cytosol)
   Genes: unknown gene and A13E_RS02940

13. Thioredoxin reductase (EC 1.8.1.9)
   H+ + NADPH + Oxidized thioredoxin ⇌ NADP+ + Reduced thioredoxin  (cytosol)
   Genes: WP_000537418.1 or A13E_RS12100

Genes: A13E_RS01230, WP_001369830.1, 1181730.3.4252_12.peg, WP_000152300.1, WP_001068682.1, WP_001031706.1, A13E_RS21925, A13E_RS02940, A13E_RS15030, WP_001285914.1, A13E_RS02995, WP_000372392.1, A13E_RS03000, 1181730.3.4253_14.peg, 1181730.3.4254_15.peg, A13E_RS14875, WP_000055996.1, A13E_RS11865, A13E_RS21730, WP_000537418.1, A13E_RS12100, WP_000144602.1

Subsystem: Sulfur metabolism